# Metabolic pathways - Paenarthrobacter aurescens (part 2 of 7)
KEGG pathway aau01100
Organism: Paenarthrobacter aurescens (Prokaryotes > Bacteria > Actinomycetota > Paenarthrobacter)
Genes are placed on KEGG's reference pathway by orthology. The organism may not use every step.

## UDP-MurNAc biosynthesis, Fru-6P => UDP-MurNAc (module M00995, complete in this genome)
(4) N-Acetyl-alpha-D-glucosamine 1-phosphate <=> UDP-N-acetyl-alpha-D-glucosamine. UTP + N-Acetyl-alpha-D-glucosamine 1-phosphate <=> Diphosphate + UDP-N-acetyl-alpha-D-glucosamine (R00416, EC 2.7.7.23). Catalysed by bifunctional UDP-N-acetylglucosamine pyrophosphorylase / glucosamine-1-phosphate N-acetyltransferase: AAur_1343.
(5) UDP-N-acetyl-alpha-D-glucosamine <=> UDP-N-acetyl-3-(1-carboxyvinyl)-D-glucosamine. Phosphoenolpyruvate + UDP-N-acetyl-alpha-D-glucosamine <=> UDP-N-acetyl-3-(1-carboxyvinyl)-D-glucosamine + Orthophosphate (R00660, EC 2.5.1.7). Catalysed by UDP-N-acetylglucosamine 1-carboxyvinyltransferase: murA (AAur_2484), AAur_3667.
(6) UDP-N-acetyl-3-(1-carboxyvinyl)-D-glucosamine <=> UDP-N-acetylmuramate. UDP-N-acetylmuramate + NAD+ <=> UDP-N-acetyl-3-(1-carboxyvinyl)-D-glucosamine + NADH + H+ (R03191, EC 1.3.1.98). Catalysed by UDP-N-acetylmuramate dehydrogenase: murB (AAur_2999). Alternatively: UDP-N-acetylmuramate + NADP+ <=> UDP-N-acetyl-3-(1-carboxyvinyl)-D-glucosamine + NADPH + H+ (R03192, EC 1.3.1.98). Catalysed by UDP-N-acetylmuramate dehydrogenase: murB.

## Glyoxylate cycle (module M00012, complete in this genome)
(1) Acetyl-CoA + Oxaloacetate <=> Citrate. Reaction R00351 (gltA), as in step 1 of module M00009.
(2) Citrate <=> cis-Aconitate. Reaction R01325 (acnA), as in step 2 of module M00009.
(3) cis-Aconitate <=> Isocitrate. Reaction R01900 (acnA), as in step 2 of module M00009.
(4) Isocitrate <=> Glyoxylate. Isocitrate <=> Succinate + Glyoxylate (R00479, EC 4.1.3.1). Catalysed by isocitrate/methylisocitrate lyase: aceA.
(5) Acetyl-CoA + Glyoxylate <=> (S)-Malate. (S)-Malate + CoA <=> Acetyl-CoA + H2O + Glyoxylate (R00472, EC 2.3.3.9). Catalysed by malate synthase: aceB (AAur_0721), aceB (AAur_3407).
(6) (S)-Malate <=> Oxaloacetate. Reaction R00342 (mdh), as in step 10 of module M00009.

## Threonine biosynthesis, aspartate => homoserine => threonine (module M00018, complete in this genome)
(1) L-Aspartate <=> 4-Phospho-L-aspartate. Reaction R00480 (ask), as in step 1 of module M00016.
(2) 4-Phospho-L-aspartate <=> L-Aspartate 4-semialdehyde. Reaction R02291 (asd), as in step 2 of module M00016.
(3) L-Aspartate 4-semialdehyde <=> L-Homoserine. L-Homoserine + NAD+ <=> L-Aspartate 4-semialdehyde + NADH + H+ (R01773, EC 1.1.1.3). Catalysed by homoserine dehydrogenase: thrA (AAur_2612). Alternatively: L-Homoserine + NADP+ <=> L-Aspartate 4-semialdehyde + NADPH + H+ (R01775, EC 1.1.1.3). Catalysed by homoserine dehydrogenase: thrA.
(4) L-Homoserine <=> O-Phospho-L-homoserine. ATP + L-Homoserine <=> ADP + O-Phospho-L-homoserine (R01771, EC 2.7.1.39). Catalysed by homoserine kinase: thrB (AAur_2610).
(5) O-Phospho-L-homoserine <=> L-Threonine. O-Phospho-L-homoserine + H2O <=> L-Threonine + Orthophosphate (R01466, EC 4.2.3.1). Catalysed by threonine synthase: thrC (AAur_2611).

## Pyrimidine deoxyribonucleotide biosynthesis, UDP => dTTP (module M00938, complete in this genome)
(1) UDP <=> dUDP. Reaction R02018 (AAur_2339, AAur_2338), as in step 7 of module M00053.
(2) dUDP <=> dUTP. Reaction R02331 (ndk), as in step 8 of module M00053.
(3) dUTP <=> dUMP. dUTP + H2O <=> dUMP + Diphosphate (R02100, EC 3.6.1.23). Catalysed by dUTP diphosphatase: AAur_1782.
(4) dUMP <=> dTMP. dUMP + 5,10-Methylenetetrahydrofolate <=> Dihydrofolate + dTMP (R02101, EC 2.1.1.45). Catalysed by thymidylate synthase: thyA (AAur_2992).
(5) dTMP <=> dTDP. ATP + dTMP <=> ADP + dTDP (R02094, EC 2.7.4.9). Catalysed by dTMP kinase: tmk (AAur_0888), AAur_3476.
(6) dTDP <=> dTTP. ATP + dTDP <=> ADP + dTTP (R02093, EC 2.7.4.6). Catalysed by nucleoside-diphosphate kinase: ndk.

## Betaine degradation, bacteria, betaine => pyruvate (module M00975, complete in this genome)
(1) Betaine <=> N,N-Dimethylglycine. Betaine + NADH + H+ + Oxygen <=> N,N-Dimethylglycine + NAD+ + Formaldehyde + H2O (R13016, EC 1.14.13.251). Catalysed by glycine betaine monooxygenase A: AAur_0490; glycine betaine monooxygenase B: AAur_0491.
(2) N,N-Dimethylglycine <=> Sarcosine. N,N-Dimethylglycine + Tetrahydrofolate + Oxygen <=> Sarcosine + 5,10-Methylenetetrahydrofolate + Hydrogen peroxide (R01564, EC 1.5.3.10). Catalysed by dimethylglycine oxidase: AAur_0484.
(3) Sarcosine <=> Glycine. Sarcosine + H2O + Oxygen <=> Glycine + Formaldehyde + Hydrogen peroxide (R00610, EC 1.5.3.1). Catalysed by sarcosine oxidase: soxA (AAur_1202); sarcosine oxidase, subunit alpha: AAur_3828; sarcosine oxidase, subunit beta: soxB (AAur_3826); sarcosine oxidase, subunit delta: AAur_3827; sarcosine oxidase, subunit gamma: soxG (AAur_3829). Alternatively: Sarcosine + Tetrahydrofolate + Oxygen <=> Glycine + 5,10-Methylenetetrahydrofolate + Hydrogen peroxide (R12967, EC 1.5.3.24). Catalysed by sarcosine oxidase, subunit alpha: AAur_3828; sarcosine oxidase, subunit beta: soxB; sarcosine oxidase, subunit delta: AAur_3827; sarcosine oxidase, subunit gamma: soxG.
(4) Glycine <=> L-Serine. 5,10-Methylenetetrahydrofolate + Glycine + H2O <=> Tetrahydrofolate + L-Serine (R00945, EC 2.1.2.1). Catalysed by glycine hydroxymethyltransferase: glyA (AAur_1227), glyA (AAur_3825), glyA (AAur_4004).
(5) L-Serine <=> Pyruvate. L-Serine <=> Pyruvate + Ammonia (R00220, EC 4.3.1.17, 4.3.1.19). Catalysed by L-serine dehydratase: sdaA (AAur_0990), sdaA (AAur_3830), sdaA (AAur_4003); threonine dehydratase: ilvA (AAur_1283), AAur_3725.

## Ornithine biosynthesis, glutamate => ornithine (module M00028, complete in this genome)
(1) L-Glutamate <=> N-Acetyl-L-glutamate. Acetyl-CoA + L-Glutamate <=> CoA + N-Acetyl-L-glutamate (R00259, EC 2.3.1.1). Catalysed by amino-acid N-acetyltransferase: AAur_0170; glutamate N-acetyltransferase / amino-acid N-acetyltransferase: argJ (AAur_1632); N-acetylglutamate synthase: AAur_2286.
(2) N-Acetyl-L-glutamate <=> N-Acetyl-L-glutamate 5-phosphate. ATP + N-Acetyl-L-glutamate <=> ADP + N-Acetyl-L-glutamate 5-phosphate (R02649, EC 2.7.2.8). Catalysed by acetylglutamate kinase: argB (AAur_1633).
(3) N-Acetyl-L-glutamate 5-phosphate <=> N-Acetyl-L-glutamate 5-semialdehyde. N-Acetyl-L-glutamate 5-semialdehyde + Orthophosphate + NADP+ <=> N-Acetyl-L-glutamate 5-phosphate + NADPH + H+ (R03443, EC 1.2.1.38). Catalysed by N-acetyl-gamma-glutamyl-phosphate reductase: argC (AAur_1631).
(4) N-Acetyl-L-glutamate 5-semialdehyde <=> N-Acetylornithine. N-Acetylornithine + 2-Oxoglutarate <=> N-Acetyl-L-glutamate 5-semialdehyde + L-Glutamate (R02283, EC 2.6.1.11). Catalysed by acetylornithine/N-succinyldiaminopimelate aminotransferase: argD.
(5) N-Acetylornithine <=> L-Ornithine. N-Acetylornithine + L-Glutamate <=> L-Ornithine + N-Acetyl-L-glutamate (R02282, EC 2.3.1.35). Catalysed by glutamate N-acetyltransferase / amino-acid N-acetyltransferase: argJ.

## Guanine ribonucleotide biosynthesis, IMP => GDP,GTP (module M00050, complete in this genome)
(1) IMP <=> Xanthosine 5'-phosphate. IMP + NAD+ + H2O <=> Xanthosine 5'-phosphate + NADH + H+ (R01130, EC 1.1.1.205). Catalysed by IMP dehydrogenase: AAur_2865, guaB (AAur_2867).
(2) Xanthosine 5'-phosphate <=> GMP. ATP + Xanthosine 5'-phosphate + Ammonia <=> AMP + Diphosphate + GMP (R01230, EC 6.3.5.2). Catalysed by GMP synthase (glutamine-hydrolysing): guaA (AAur_2857), AAur_3417, AAur_pTC10062, AAur_pTC20206. Alternatively: ATP + Xanthosine 5'-phosphate + L-Glutamine + H2O <=> AMP + Diphosphate + GMP + L-Glutamate (R01231, EC 6.3.5.2). Catalysed by GMP synthase (glutamine-hydrolysing): guaA, AAur_3417, AAur_pTC10062, AAur_pTC20206.
(3) GMP <=> GDP. ATP + GMP <=> ADP + GDP (R00332, EC 2.7.4.8). Catalysed by guanylate kinase: AAur_2262.
(4) GDP <=> GTP. ATP + GDP <=> ADP + GTP (R00330, EC 2.7.4.6). Catalysed by nucleoside-diphosphate kinase: ndk.

## Pyrimidine ribonucleotide biosynthesis, UMP => UDP/UTP,CDP/CTP (module M00052, complete in this genome)
(1) UMP <=> UDP. ATP + UMP <=> ADP + UDP (R00158, EC 2.7.4.22). Catalysed by uridylate kinase: pyrH (AAur_1505).
(2) UDP <=> UTP. ATP + UDP <=> ADP + UTP (R00156, EC 2.7.4.6). Catalysed by nucleoside-diphosphate kinase: ndk.
(3) UTP <=> CTP. ATP + UTP + Ammonia <=> ADP + Orthophosphate + CTP (R00571, EC 6.3.4.2). Catalysed by CTP synthase: pyrG (AAur_1655). Alternatively: ATP + UTP + L-Glutamine + H2O <=> ADP + Orthophosphate + CTP + L-Glutamate (R00573, EC 6.3.4.2). Catalysed by CTP synthase: pyrG.
(4) CTP <=> CDP. ATP + CDP <=> ADP + CTP (R00570, EC 2.7.4.6). Catalysed by nucleoside-diphosphate kinase: ndk.

## Glucuronate degradation, glucuronate => pyruvate + glyceraldehyde-3P (module M00061, complete in this genome)
(1) D-Glucuronate <=> D-Fructuronate (R01482, EC 5.3.1.12). Catalysed by glucuronate isomerase: uxaC (AAur_0527).
(2) D-Fructuronate <=> D-Mannonate. D-Mannonate + NAD+ <=> D-Fructuronate + NADH + H+ (R02454, EC 1.1.1.57). Catalysed by fructuronate reductase: AAur_0528.
(3) D-Mannonate <=> 2-Dehydro-3-deoxy-D-gluconate. D-Mannonate <=> 2-Dehydro-3-deoxy-D-gluconate + H2O (R05606, EC 4.2.1.8). Catalysed by mannonate dehydratase: rspA (AAur_0529).
(4) 2-Dehydro-3-deoxy-D-gluconate <=> 2-Dehydro-3-deoxy-6-phospho-D-gluconate. ATP + 2-Dehydro-3-deoxy-D-gluconate <=> ADP + 2-Dehydro-3-deoxy-6-phospho-D-gluconate (R01541, EC 2.7.1.45). Catalysed by 2-dehydro-3-deoxygluconokinase: kdgK (AAur_4063).
(5) 2-Dehydro-3-deoxy-6-phospho-D-gluconate <=> Pyruvate + D-Glyceraldehyde 3-phosphate. 2-Dehydro-3-deoxy-6-phospho-D-gluconate <=> D-Glyceraldehyde 3-phosphate + Pyruvate (R05605, EC 4.1.2.14). Catalysed by 2-dehydro-3-deoxyphosphogluconate aldolase / (4S)-4-hydroxy-2-oxoglutarate aldolase: AAur_4060.

## Pantothenate biosynthesis, valine/L-aspartate => pantothenate (module M00119, complete in this genome)
(1) L-Valine <=> 3-Methyl-2-oxobutanoic acid. Reaction R01214 (ilvE), as in step 5 of module M00019.
(2) 3-Methyl-2-oxobutanoic acid <=> 2-Dehydropantoate. 5,10-Methylenetetrahydrofolate + 3-Methyl-2-oxobutanoic acid + H2O <=> Tetrahydrofolate + 2-Dehydropantoate (R01226, EC 2.1.2.11). Catalysed by 3-methyl-2-oxobutanoate hydroxymethyltransferase: panB (AAur_1730).
(3) 2-Dehydropantoate <=> (R)-Pantoate. (R)-Pantoate + NADP+ <=> 2-Dehydropantoate + NADPH + H+ (R02472, EC 1.1.1.169). Catalysed by 2-dehydropantoate 2-reductase: panE (AAur_0936), AAur_pTC20171.
(4) New starting compound: L-Aspartate <=> beta-Alanine. L-Aspartate <=> beta-Alanine + CO2 (R00489, EC 4.1.1.11, 4.1.1.15). Catalysed by aspartate 1-decarboxylase: panD (AAur_3720), panD (AAur_pTC20125); glutamate decarboxylase: AAur_3971.
(5) (R)-Pantoate + beta-Alanine <=> Pantothenate. ATP + (R)-Pantoate + beta-Alanine <=> AMP + Diphosphate + Pantothenate (R02473, EC 6.3.2.1). Catalysed by pantoate--beta-alanine ligase: panC (AAur_0147).

## Coenzyme A biosynthesis, pantothenate => CoA (module M00120, complete in this genome)
(1) Pantothenate <=> D-4'-Phosphopantothenate. ATP + Pantothenate <=> ADP + D-4'-Phosphopantothenate (R03018, EC 2.7.1.33). Catalysed by type I pantothenate kinase: coaA (AAur_2901).
(2) D-4'-Phosphopantothenate <=> (R)-4'-Phosphopantothenoyl-L-cysteine. CTP + D-4'-Phosphopantothenate + L-Cysteine <=> CMP + Diphosphate + (R)-4'-Phosphopantothenoyl-L-cysteine (R04231, EC 6.3.2.5). Catalysed by phosphopantothenoylcysteine decarboxylase / phosphopantothenate---cysteine ligase: coaBC (AAur_2260).
(3) (R)-4'-Phosphopantothenoyl-L-cysteine <=> Pantetheine 4'-phosphate. (R)-4'-Phosphopantothenoyl-L-cysteine <=> Pantetheine 4'-phosphate + CO2 (R03269, EC 4.1.1.36). Catalysed by phosphopantothenoylcysteine decarboxylase / phosphopantothenate---cysteine ligase: coaBC.
(4) Pantetheine 4'-phosphate <=> Dephospho-CoA. ATP + Pantetheine 4'-phosphate <=> Diphosphate + Dephospho-CoA (R03035, EC 2.7.7.3). Catalysed by pantetheine-phosphate adenylyltransferase: coaD (AAur_2473).
(5) Dephospho-CoA <=> CoA. ATP + Dephospho-CoA <=> ADP + CoA (R00130, EC 2.7.1.24). Catalysed by dephospho-CoA kinase: coaE (AAur_2070).

## Biotin biosynthesis, pimeloyl-ACP/CoA => biotin (module M00123, complete in this genome)
(1) Pimeloyl-[acyl-carrier protein] <=> 8-Amino-7-oxononanoate. Pimeloyl-[acyl-carrier protein] + L-Alanine <=> 8-Amino-7-oxononanoate + Acyl-carrier protein + CO2 (R10124, EC 2.3.1.47). Catalysed by 8-amino-7-oxononanoate synthase: bioF (AAur_1088).
(2) New starting compound: Pimeloyl-CoA <=> 8-Amino-7-oxononanoate. Pimeloyl-CoA + L-Alanine <=> 8-Amino-7-oxononanoate + CoA + CO2 (R03210, EC 2.3.1.47). Catalysed by 8-amino-7-oxononanoate synthase: bioF.
(3) 8-Amino-7-oxononanoate <=> 7,8-Diaminononanoate. S-Adenosyl-L-methionine + 8-Amino-7-oxononanoate <=> S-Adenosyl-4-methylthio-2-oxobutanoate + 7,8-Diaminononanoate (R03231, EC 2.6.1.62). Catalysed by adenosylmethionine---8-amino-7-oxononanoate aminotransferase: bioA (AAur_1089).
(4) 7,8-Diaminononanoate <=> Dethiobiotin. ATP + 7,8-Diaminononanoate + CO2 <=> ADP + Orthophosphate + Dethiobiotin (R03182, EC 6.3.3.3). Catalysed by dethiobiotin synthetase: bioD (AAur_1087).
(5) Dethiobiotin <=> Biotin. Dethiobiotin + Sulfur donor + 2 S-Adenosyl-L-methionine + 2 e- + 2 H+ <=> Biotin + 2 L-Methionine + 2 5'-Deoxyadenosine (R01078, EC 2.8.1.6). Catalysed by biotin synthase: bioB (AAur_1091).

## GABA (gamma-Aminobutyrate) shunt (module M00027, complete in this genome)
(1) L-Glutamate <=> 4-Aminobutanoate. L-Glutamate <=> 4-Aminobutanoate + CO2 (R00261, EC 4.1.1.15). Catalysed by glutamate decarboxylase: AAur_3971.
(2) 4-Aminobutanoate <=> Succinate semialdehyde. 4-Aminobutanoate + 2-Oxoglutarate <=> Succinate semialdehyde + L-Glutamate (R01648, EC 2.6.1.19). Catalysed by 4-aminobutyrate aminotransferase / (S)-3-amino-2-methylpropionate transaminase / 5-aminovalerate transaminase: gabT (AAur_3069).
(3) Succinate semialdehyde <=> Succinate. Succinate semialdehyde + NAD+ + H2O <=> Succinate + NADH + H+ (R00713, EC 1.2.1.16). Catalysed by succinate-semialdehyde dehydrogenase / glutarate-semialdehyde dehydrogenase: AAur_0653, AAur_0859, AAur_1331, AAur_pTC20095. Alternatively: Succinate semialdehyde + NADP+ + H2O <=> Succinate + NADPH + H+ (R00714, EC 1.2.1.16, 1.2.1.79). Catalysed by succinate-semialdehyde dehydrogenase / glutarate-semialdehyde dehydrogenase: AAur_0653, AAur_0859, AAur_1331, AAur_pTC20095.

## Adenine ribonucleotide biosynthesis, IMP => ADP,ATP (module M00049, complete in this genome)
(1) IMP <=> N6-(1,2-Dicarboxyethyl)-AMP. GTP + IMP + L-Aspartate <=> GDP + Orthophosphate + N6-(1,2-Dicarboxyethyl)-AMP (R01135, EC 6.3.4.4). Catalysed by adenylosuccinate synthase: purA (AAur_0563).
(2) N6-(1,2-Dicarboxyethyl)-AMP <=> AMP. N6-(1,2-Dicarboxyethyl)-AMP <=> Fumarate + AMP (R01083, EC 4.3.2.2). Catalysed by adenylosuccinate lyase: purB.
(3) AMP <=> ADP. ATP + AMP <=> 2 ADP (R00127, EC 2.7.4.3). Catalysed by adenylate kinase: adk (AAur_2928), adk (AAur_3426), adk (AAur_pTC20149).
(4) ADP <=> ATP. ATP + NDP <=> ADP + Nucleoside triphosphate (R00331, EC 2.7.4.6). Catalysed by nucleoside-diphosphate kinase: ndk.

## C1-unit interconversion, prokaryotes (module M00140, complete in this genome)
(1) Tetrahydrofolate <=> 5,10-Methylenetetrahydrofolate. Reaction R00945 (glyA), as in step 4 of module M00975.
(2) 5,10-Methylenetetrahydrofolate <=> 5,10-Methenyltetrahydrofolate. 5,10-Methylenetetrahydrofolate + NADP+ <=> 5,10-Methenyltetrahydrofolate + NADPH (R01220, EC 1.5.1.5). Catalysed by methylenetetrahydrofolate dehydrogenase (NADP+) / methenyltetrahydrofolate cyclohydrolase: folD (AAur_0482), AAur_1228.
(3) 5,10-Methenyltetrahydrofolate <=> 10-Formyltetrahydrofolate. 5,10-Methenyltetrahydrofolate + H2O <=> 10-Formyltetrahydrofolate + H+ (R01655, EC 3.5.4.9). Catalysed by methylenetetrahydrofolate dehydrogenase (NADP+) / methenyltetrahydrofolate cyclohydrolase: folD, AAur_1228; methenyltetrahydrofolate cyclohydrolase: AAur_0483.
(4) 10-Formyltetrahydrofolate <=> Tetrahydrofolate. Tetrahydrofolate + Formate + ATP <=> ADP + Orthophosphate + 10-Formyltetrahydrofolate (R00943, EC 6.3.4.3). Catalysed by formate--tetrahydrofolate ligase: fhs (AAur_2892).

## Formaldehyde assimilation, ribulose monophosphate pathway (module M00345, complete in this genome)
(1) D-Ribulose 5-phosphate + Formaldehyde <=> D-arabino-Hex-3-ulose 6-phosphate (R05338, EC 4.1.2.43). Catalysed by 3-hexulose-6-phosphate synthase: hps (AAur_0494).
(2) D-arabino-Hex-3-ulose 6-phosphate <=> D-Fructose 6-phosphate (R05339, EC 5.3.1.27). Catalysed by 6-phospho-3-hexuloisomerase: AAur_0493.
(3) D-Fructose 6-phosphate <=> D-Fructose 1,6-bisphosphate. Reaction R00756 (pfkA), as in step 3 of module M00001.
(4) D-Fructose 1,6-bisphosphate <=> D-Glyceraldehyde 3-phosphate. Reaction R01068 (AAur_0352, fbaA, AAur_1469), as in step 4 of module M00001.

## Histidine degradation, histidine => N-formiminoglutamate => glutamate (module M00045, complete in this genome)
(1) L-Histidine <=> Urocanate. L-Histidine <=> Urocanate + Ammonia (R01168, EC 4.3.1.3). Catalysed by histidine ammonia-lyase: hutH (AAur_0399), hutH (AAur_3659).
(2) Urocanate <=> 4-Imidazolone-5-propanoate. 4-Imidazolone-5-propanoate <=> Urocanate + H2O (R02914, EC 4.2.1.49). Catalysed by urocanate hydratase: hutU (AAur_0398).
(3) 4-Imidazolone-5-propanoate <=> N-Formimino-L-glutamate. 4-Imidazolone-5-propanoate + H2O <=> N-Formimino-L-glutamate (R02288, EC 3.5.2.7). Catalysed by imidazolonepropionase: hutI (AAur_1464).
(4) N-Formimino-L-glutamate <=> N-Formyl-L-glutamate. Reaction R02286. No gene is listed for this step.
(5) N-Formyl-L-glutamate <=> L-Glutamate. Reaction R00525. No gene is listed for this step.
  Alternative to steps 4-5: N-Formimino-L-glutamate <=> L-Glutamate. N-Formimino-L-glutamate + H2O <=> L-Glutamate + Formamide (R02285, EC 3.5.3.8). Catalysed by formiminoglutamase: hutG (AAur_0405).

## UDP-Glc biosynthesis, Glc => UDP-Glc (module M00549, complete in this genome)
(1) alpha-D-Glucose <=> alpha-D-Glucose 6-phosphate. Reaction R01786 (AAur_0824, glk), as in step 1 of module M00001. Alternatively: Reaction R02189 (ppgK), as in step 1 of module M00001.
(2) alpha-D-Glucose 6-phosphate <=> D-Glucose 1-phosphate. D-Glucose 1-phosphate <=> alpha-D-Glucose 6-phosphate (R00959, EC 5.4.2.2). Catalysed by phosphoglucomutase: pgm (AAur_0094).
(3) D-Glucose 1-phosphate <=> UDP-glucose. UTP + D-Glucose 1-phosphate <=> Diphosphate + UDP-glucose (R00289, EC 2.7.7.9). Catalysed by UTP--glucose-1-phosphate uridylyltransferase: galU (AAur_2852), galU (AAur_pTC20227).

## Betaine biosynthesis, choline => betaine (module M00555, complete in this genome)
(1) Choline <=> Betaine aldehyde. Choline + Oxygen <=> Betaine aldehyde + Hydrogen peroxide (R01022, EC 1.1.3.17). Catalysed by choline oxidase: AAur_0512.
(2) Betaine aldehyde <=> Betaine. Betaine aldehyde + NAD+ + H2O <=> Betaine + NADH + 2 H+ (R02565, EC 1.2.1.8). Catalysed by betaine-aldehyde dehydrogenase: AAur_0746, AAur_3070, betB (AAur_0513), AAur_0809. Alternatively: Betaine aldehyde + NADP+ + H2O <=> Betaine + NADPH + 2 H+ (R02566, EC 1.2.1.8). Catalysed by betaine-aldehyde dehydrogenase: AAur_0746, AAur_3070, betB, AAur_0809. Alternatively: Betaine aldehyde + Oxygen + H2O <=> Betaine + Hydrogen peroxide (R08211, EC 1.1.3.17). Catalysed by choline oxidase: AAur_0512.

## Glycine cleavage system (module M00621, complete in this genome)
(1) Glycine + Lipoylprotein <=> [Protein]-S8-aminomethyldihydrolipoyllysine + CO2 (R03425, EC 1.4.4.2). Catalysed by glycine cleavage system P protein (glycine dehydrogenase): gcvP (AAur_0987), gcvP (AAur_4007).
(2) [Protein]-S8-aminomethyldihydrolipoyllysine + Tetrahydrofolate <=> Dihydrolipoylprotein + 5,10-Methylenetetrahydrofolate + Ammonia (R04125, EC 2.1.2.10). Catalysed by glycine cleavage system T protein (aminomethyltransferase): gcvT (AAur_0988), gcvT (AAur_4006).
(3) Dihydrolipoylprotein <=> Lipoylprotein. Dihydrolipoylprotein + NAD+ <=> Lipoylprotein + NADH + H+ (R03815, EC 1.8.1.4). Catalysed by dihydrolipoyl dehydrogenase: lpdA.
(4) From the substrate of step 2: Glycine + Tetrahydrofolate <=> Ammonia + 5,10-Methylenetetrahydrofolate. Glycine + Tetrahydrofolate + NAD+ <=> 5,10-Methylenetetrahydrofolate + Ammonia + CO2 + NADH + H+ (R01221, EC 1.4.1.27). Catalysed by glycine cleavage system P protein (glycine dehydrogenase): gcvP; dihydrolipoyl dehydrogenase: lpdA; glycine cleavage system T protein (aminomethyltransferase): gcvT; glycine cleavage system H protein: gcvH (AAur_0989), gcvH (AAur_1680), gcvH (AAur_4005).

## Galactose degradation, Leloir pathway, galactose => alpha-D-glucose-1P (module M00632, complete in this genome)
(1) D-Galactose <=> alpha-D-Galactose (R10619, EC 5.1.3.3). Catalysed by aldose 1-epimerase: AAur_0353, AAur_1281, AAur_3712.
(2) alpha-D-Galactose <=> alpha-D-Galactose 1-phosphate. ATP + alpha-D-Galactose <=> ADP + alpha-D-Galactose 1-phosphate (R01092, EC 2.7.1.6). Catalysed by galactokinase: galK (AAur_1279).
(3) alpha-D-Galactose 1-phosphate + UDP-glucose <=> UDP-alpha-D-galactose + D-Glucose 1-phosphate. UDP-glucose + alpha-D-Galactose 1-phosphate <=> D-Glucose 1-phosphate + UDP-alpha-D-galactose (R00955, EC 2.7.7.12). Catalysed by UDPglucose--hexose-1-phosphate uridylyltransferase: galT (AAur_1280).
(4) UDP-alpha-D-galactose <=> UDP-glucose. UDP-glucose <=> UDP-alpha-D-galactose (R00291, EC 5.1.3.2). Catalysed by UDP-glucose 4-epimerase: AAur_0120, AAur_2151, galE (AAur_2794), galE (AAur_pTC20231).

## Leucine biosynthesis, 2-oxoisovalerate => 2-oxoisocaproate (module M00432, complete in this genome)
(1) 3-Methyl-2-oxobutanoic acid + Acetyl-CoA <=> alpha-Isopropylmalate. alpha-Isopropylmalate + CoA <=> Acetyl-CoA + 3-Methyl-2-oxobutanoic acid + H2O (R01213, EC 2.3.3.13). Catalysed by 2-isopropylmalate synthase: leuA (AAur_2225).
(2) alpha-Isopropylmalate => (2R,3S)-3-Isopropylmalate. alpha-Isopropylmalate <=> 2-Isopropylmaleate + H2O (R03968, EC 4.2.1.33). Catalysed by 3-isopropylmalate/(R)-2-methylmalate dehydratase large subunit: leuC (AAur_2486); 3-isopropylmalate/(R)-2-methylmalate dehydratase small subunit: leuD (AAur_2485). Then: (2R,3S)-3-Isopropylmalate <=> 2-Isopropylmaleate + H2O (R04001, EC 4.2.1.33). Catalysed by 3-isopropylmalate/(R)-2-methylmalate dehydratase large subunit: leuC; 3-isopropylmalate/(R)-2-methylmalate dehydratase small subunit: leuD.
(3) (2R,3S)-3-Isopropylmalate <=> 4-Methyl-2-oxopentanoate. (2R,3S)-3-Isopropylmalate + NAD+ <=> (2S)-2-Isopropyl-3-oxosuccinate + NADH + H+ (R04426, EC 1.1.1.85). Catalysed by 3-isopropylmalate dehydrogenase: leuB (AAur_2498). Then: 4-Methyl-2-oxopentanoate + CO2 <=> (2S)-2-Isopropyl-3-oxosuccinate (R01652). Non-enzymatic.

## dTDP-L-Rha biosynthesis, Glc-1P => dTDP-L-Rha (module M00793, complete in this genome)
(1) D-Glucose 1-phosphate <=> dTDP-glucose. dTTP + D-Glucose 1-phosphate <=> Diphosphate + dTDP-glucose (R02328, EC 2.7.7.24). Catalysed by glucose-1-phosphate thymidylyltransferase: rfbA (AAur_2166), rfbA (AAur_3159).
(2) dTDP-glucose <=> dTDP-4-oxo-6-deoxy-D-glucose. dTDP-glucose <=> dTDP-4-oxo-6-deoxy-D-glucose + H2O (R06513, EC 4.2.1.46). Catalysed by dTDP-glucose 4,6-dehydratase: rfbB (AAur_2165), rfbB (AAur_3160).
(3) dTDP-4-oxo-6-deoxy-D-glucose <=> dTDP-4-dehydro-beta-L-rhamnose (R06514, EC 5.1.3.13). Catalysed by dTDP-4-dehydrorhamnose 3,5-epimerase/reductase: rfbC_rfbD (AAur_2164), rfbC_rfbD (AAur_3161).
(4) dTDP-4-dehydro-beta-L-rhamnose <=> dTDP-L-rhamnose. dTDP-L-rhamnose + NADP+ <=> dTDP-4-dehydro-beta-L-rhamnose + NADPH + H+ (R02777, EC 1.1.1.133). Catalysed by dTDP-4-dehydrorhamnose 3,5-epimerase/reductase: rfbC_rfbD.

## Lipoic acid biosynthesis, plants and bacteria, octanoyl-ACP => dihydrolipoyl-E2/H (module M00881, complete in this genome)
(1) Octanoyl-[acp] <=> [Lipoyl-carrier protein E2]-N6-octanoyl-L-lysine. Octanoyl-[acp] + Lipoyl-carrier protein E2 <=> [Lipoyl-carrier protein E2]-N6-octanoyl-L-lysine + Acyl-carrier protein (R12427, EC 2.3.1.181). Catalysed by lipoyl(octanoyl) transferase: lipB (AAur_1748).
(2) [Lipoyl-carrier protein E2]-N6-octanoyl-L-lysine <=> Enzyme N6-(dihydrolipoyl)lysine. [Lipoyl-carrier protein E2]-N6-octanoyl-L-lysine + [Fe-S] cluster scaffold protein carrying a [4Fe-4S]2+ cluster + 2 S-Adenosyl-L-methionine + 2 Reduced [2Fe-2S] ferredoxin + 8 H+ <=> Enzyme N6-(dihydrolipoyl)lysine + [Fe-S] cluster scaffold protein + 2 Hydrogen sulfide + 4 Fe2+ + 2 L-Methionine + 2 5'-Deoxyadenosine + 2 Oxidized [2Fe-2S] ferredoxin (R12423, EC 2.8.1.8). Catalysed by lipoyl synthase: lipA (AAur_1747), lipA (AAur_4002).
(3) From the substrate of step 1: Octanoyl-[acp] <=> [Glycine cleavage system H]-N6-octanoyl-L-lysine. Octanoyl-[acp] + Glycine cleavage system H <=> [Glycine cleavage system H]-N6-octanoyl-L-lysine + Acyl-carrier protein (R12428, EC 2.3.1.181). Catalysed by lipoyl(octanoyl) transferase: lipB.
(4) [Glycine cleavage system H]-N6-octanoyl-L-lysine <=> Dihydrolipoylprotein. [Glycine cleavage system H]-N6-octanoyl-L-lysine + [Fe-S] cluster scaffold protein carrying a [4Fe-4S]2+ cluster + 2 S-Adenosyl-L-methionine + 2 Reduced [2Fe-2S] ferredoxin + 8 H+ <=> Dihydrolipoylprotein + [Fe-S] cluster scaffold protein + 2 Hydrogen sulfide + 4 Fe2+ + 2 L-Methionine + 2 5'-Deoxyadenosine + 2 Oxidized [2Fe-2S] ferredoxin (R12424, EC 2.8.1.8). Catalysed by lipoyl synthase: lipA.

## Serine biosynthesis, glycerate-3P => serine (module M00020, complete in this genome)
(1) 3-Phospho-D-glycerate <=> 3-Phosphonooxypyruvate. 3-Phospho-D-glycerate + NAD+ <=> 3-Phosphonooxypyruvate + NADH + H+ (R01513, EC 1.1.1.95). Catalysed by D-3-phosphoglycerate dehydrogenase / 2-oxoglutarate reductase: serA (AAur_2506), AAur_pTC20110.
(2) 3-Phosphonooxypyruvate <=> O-Phospho-L-serine. O-Phospho-L-serine + 2-Oxoglutarate <=> 3-Phosphonooxypyruvate + L-Glutamate (R04173, EC 2.6.1.52). Catalysed by phosphoserine aminotransferase: AAur_1016.
(3) O-Phospho-L-serine <=> L-Serine. O-Phospho-L-serine + H2O <=> L-Serine + Orthophosphate (R00582, EC 3.1.3.3). Catalysed by phosphoserine phosphatase: serB (AAur_2124).

## C10-C20 isoprenoid biosynthesis, bacteria (module M00364, complete in this genome)
(1) Dimethylallyl diphosphate + Isopentenyl diphosphate <=> Geranyl diphosphate. Dimethylallyl diphosphate + Isopentenyl diphosphate <=> Diphosphate + Geranyl diphosphate (R01658, EC 2.5.1.1). Catalysed by geranylgeranyl diphosphate synthase, type I: AAur_1697; geranylgeranyl diphosphate synthase, type II: AAur_0320.
(2) Geranyl diphosphate + Isopentenyl diphosphate <=> trans,trans-Farnesyl diphosphate. Geranyl diphosphate + Isopentenyl diphosphate <=> Diphosphate + trans,trans-Farnesyl diphosphate (R02003, EC 2.5.1.10). Catalysed by geranylgeranyl diphosphate synthase, type I: AAur_1697; geranylgeranyl diphosphate synthase, type II: AAur_0320.
(3) trans,trans-Farnesyl diphosphate + Isopentenyl diphosphate <=> Geranylgeranyl diphosphate. trans,trans-Farnesyl diphosphate + Isopentenyl diphosphate <=> Diphosphate + Geranylgeranyl diphosphate (R02061, EC 2.5.1.29). Catalysed by geranylgeranyl diphosphate synthase, type I: AAur_1697; geranylgeranyl diphosphate synthase, type II: AAur_0320.

## Proline biosynthesis, glutamate => proline (module M00015, complete in this genome)
(1) L-Glutamate <=> L-Glutamyl 5-phosphate. ATP + L-Glutamate <=> ADP + L-Glutamyl 5-phosphate (R00239, EC 2.7.2.11). Catalysed by glutamate 5-kinase: proB (AAur_2364).
(2) L-Glutamyl 5-phosphate <=> L-Glutamate 5-semialdehyde. L-Glutamate 5-semialdehyde + Orthophosphate + NADP+ <=> L-Glutamyl 5-phosphate + NADPH + H+ (R03313, EC 1.2.1.41). Catalysed by glutamate-5-semialdehyde dehydrogenase: proA (AAur_2363).
(3) L-Glutamate 5-semialdehyde <=> (S)-1-Pyrroline-5-carboxylate. L-Glutamate 5-semialdehyde <=> (S)-1-Pyrroline-5-carboxylate + H2O (R03314). Non-enzymatic.
(4) (S)-1-Pyrroline-5-carboxylate <=> L-Proline. L-Proline + NADP+ <=> (S)-1-Pyrroline-5-carboxylate + NADPH + H+ (R01251, EC 1.5.1.2). Catalysed by pyrroline-5-carboxylate reductase: proC (AAur_3330).

## Assimilatory nitrate reduction, nitrate => ammonia (module M00531, complete in this genome)
(1) Nitrate <=> Nitrite. Nitrite + Acceptor + H2O <=> Nitrate + Reduced acceptor (R00798, EC 1.7.99.-). Catalysed by assimilatory nitrate reductase electron transfer subunit: AAur_1406; assimilatory nitrate reductase catalytic subunit: AAur_1407.
(2) Nitrite <=> Ammonia. Ammonia + 3 NAD+ + 2 H2O <=> Nitrite + 3 NADH + 3 H+ (R00787, EC 1.7.1.15, 1.7.1.4). Catalysed by nitrite reductase (NADH) large subunit: nirB (AAur_1398); nitrite reductase (NADH) small subunit: nirD (AAur_1399); nitrite reductase [NAD(P)H] small subunit: AAur_3264; nitrite reductase [NAD(P)H] large subunit: AAur_3265. Alternatively: Ammonia + 3 NADP+ + 2 H2O <=> Nitrite + 3 NADPH + 3 H+ (R00789, EC 1.7.1.4). Catalysed by nitrite reductase [NAD(P)H] small subunit: AAur_3264; nitrite reductase [NAD(P)H] large subunit: AAur_3265.

## Arginine biosynthesis, ornithine => arginine (module M00844, complete in this genome)
(1) Carbamoyl phosphate + L-Ornithine <=> L-Citrulline. Carbamoyl phosphate + L-Ornithine <=> Orthophosphate + L-Citrulline (R01398, EC 2.1.3.3). Catalysed by ornithine carbamoyltransferase: argF (AAur_1635).
(2) L-Citrulline + L-Aspartate <=> N-(L-Arginino)succinate. ATP + L-Citrulline + L-Aspartate <=> AMP + Diphosphate + N-(L-Arginino)succinate (R01954, EC 6.3.4.5). Catalysed by argininosuccinate synthase: argG (AAur_1637).
(3) N-(L-Arginino)succinate <=> L-Arginine + Fumarate. N-(L-Arginino)succinate <=> Fumarate + L-Arginine (R01086, EC 4.3.2.1). Catalysed by argininosuccinate lyase: argH (AAur_1638).

## GDP-Man biosynthesis, Fru-6P => GDP-Man (module M01000, complete in this genome)
(1) D-Fructose 6-phosphate <=> D-Mannose 6-phosphate. D-Mannose 6-phosphate <=> D-Fructose 6-phosphate (R00772, EC 5.3.1.8). Catalysed by mannose-6-phosphate isomerase: manA (AAur_1304).
(2) D-Mannose 6-phosphate <=> D-Mannose 1-phosphate (R01818, EC 5.4.2.8). Catalysed by phosphomannomutase: manB (AAur_0836), AAur_1400.
(3) D-Mannose 1-phosphate <=> GDP-mannose. GTP + D-Mannose 1-phosphate <=> Diphosphate + GDP-mannose (R00885, EC 2.7.7.13). Catalysed by mannose-1-phosphate guanylyltransferase: AAur_1248.

## Cysteine biosynthesis, serine => cysteine (module M00021, complete in this genome)
(1) L-Serine <=> O-Acetyl-L-serine. L-Serine + Acetyl-CoA <=> O-Acetyl-L-serine + CoA (R00586, EC 2.3.1.30). Catalysed by serine O-acetyltransferase: cysE (AAur_2418).
(2) O-Acetyl-L-serine + Hydrogen sulfide <=> L-Cysteine. O-Acetyl-L-serine + Hydrogen sulfide <=> L-Cysteine + Acetate (R00897, EC 2.5.1.47). Catalysed by cysteine synthase: cysK (AAur_2416), AAur_2628, AAur_pTC20181.

## Proline degradation, proline => glutamate (module M00970, complete in this genome)
(1) L-Proline <=> (S)-1-Pyrroline-5-carboxylate. L-Proline + Quinone <=> (S)-1-Pyrroline-5-carboxylate + Hydroquinone (R01253, EC 1.5.5.2). Catalysed by RHH-type transcriptional regulator, proline utilization regulon repressor / proline dehydrogenase / delta 1-pyrroline-5-carboxylate dehydrogenase: AAur_0671.
(2) (S)-1-Pyrroline-5-carboxylate <=> L-Glutamate 5-semialdehyde. L-Glutamate 5-semialdehyde <=> (S)-1-Pyrroline-5-carboxylate + H2O (R03314). Non-enzymatic.
(3) L-Glutamate 5-semialdehyde <=> L-Glutamate. L-Glutamate 5-semialdehyde + NADP+ + H2O <=> L-Glutamate + NADPH + H+ (R13148, EC 1.2.1.88). Catalysed by RHH-type transcriptional regulator, proline utilization regulon repressor / proline dehydrogenase / delta 1-pyrroline-5-carboxylate dehydrogenase: AAur_0671.

## GDP-L-Fuc biosynthesis, GDP-Man => GDP-L-Fuc (module M01016, complete in this genome)
(1) GDP-mannose <=> GDP-4-dehydro-6-deoxy-D-mannose. GDP-mannose <=> GDP-4-dehydro-6-deoxy-D-mannose + H2O (R00888, EC 4.2.1.47). Catalysed by GDPmannose 4,6-dehydratase: gmd (AAur_4113).
(2) GDP-4-dehydro-6-deoxy-D-mannose <=> GDP-L-fucose. GDP-L-fucose + NADP+ <=> GDP-4-dehydro-6-deoxy-D-mannose + NADPH + H+ (R05692, EC 1.1.1.271). Catalysed by GDP-L-fucose synthase: AAur_4112.

## beta-Oxidation (module M00087, partly present)
(1) Palmitoyl-CoA <=> trans-Hexadec-2-enoyl-CoA. Palmitoyl-CoA + FAD <=> trans-Hexadec-2-enoyl-CoA + FADH2 (R01279, EC 1.3.3.6). Catalysed by acyl-CoA oxidase: AAur_2138.
(2) trans-Hexadec-2-enoyl-CoA <=> (S)-3-Hydroxyhexadecanoyl-CoA. (S)-3-Hydroxyhexadecanoyl-CoA <=> trans-Hexadec-2-enoyl-CoA + H2O (R04738, EC 4.2.1.17). Catalysed by enoyl-CoA hydratase: AAur_0500, AAur_0502.
(3) (S)-3-Hydroxyhexadecanoyl-CoA <=> 3-Oxopalmitoyl-CoA. Reaction R04737. No gene is listed for this step.
(4) 3-Oxopalmitoyl-CoA <=> Tetradecanoyl-CoA + Acetyl-CoA. Tetradecanoyl-CoA + Acetyl-CoA <=> CoA + 3-Oxopalmitoyl-CoA (R03991, EC 2.3.1.16). Catalysed by acetyl-CoA acyltransferase: AAur_1796.
(5) Tetradecanoyl-CoA <=> trans-Tetradec-2-enoyl-CoA. Tetradecanoyl-CoA + FAD <=> trans-Tetradec-2-enoyl-CoA + FADH2 (R03990, EC 1.3.3.6). Catalysed by acyl-CoA oxidase: AAur_2138.
(6) trans-Tetradec-2-enoyl-CoA <=> (S)-3-Hydroxytetradecanoyl-CoA. (S)-3-Hydroxytetradecanoyl-CoA <=> trans-Tetradec-2-enoyl-CoA + H2O (R04740, EC 4.2.1.17). Catalysed by enoyl-CoA hydratase: AAur_0500, AAur_0502.
(7) (S)-3-Hydroxytetradecanoyl-CoA <=> 3-Oxotetradecanoyl-CoA. Reaction R04739. No gene is listed for this step.
(8) 3-Oxotetradecanoyl-CoA <=> Lauroyl-CoA + Acetyl-CoA. Lauroyl-CoA + Acetyl-CoA <=> CoA + 3-Oxotetradecanoyl-CoA (R03858, EC 2.3.1.16). Catalysed by acetyl-CoA acyltransferase: AAur_1796.
(9) Lauroyl-CoA <=> 2-trans-Dodecenoyl-CoA. Lauroyl-CoA + FAD <=> 2-trans-Dodecenoyl-CoA + FADH2 (R03857, EC 1.3.3.6). Catalysed by acyl-CoA oxidase: AAur_2138.
(10) 2-trans-Dodecenoyl-CoA <=> (S)-3-Hydroxydodecanoyl-CoA. (S)-3-Hydroxydodecanoyl-CoA <=> 2-trans-Dodecenoyl-CoA + H2O (R04170, EC 4.2.1.17). Catalysed by enoyl-CoA hydratase: AAur_0500, AAur_0502.
(11) (S)-3-Hydroxydodecanoyl-CoA <=> 3-Oxododecanoyl-CoA. Reaction R04741. No gene is listed for this step.
(12) 3-Oxododecanoyl-CoA <=> Decanoyl-CoA + Acetyl-CoA. Decanoyl-CoA + Acetyl-CoA <=> CoA + 3-Oxododecanoyl-CoA (R04742, EC 2.3.1.16). Catalysed by acetyl-CoA acyltransferase: AAur_1796.
(13) Decanoyl-CoA <=> trans-Dec-2-enoyl-CoA. Decanoyl-CoA + FAD <=> trans-Dec-2-enoyl-CoA + FADH2 (R04754, EC 1.3.3.6). Catalysed by acyl-CoA oxidase: AAur_2138.
(14) trans-Dec-2-enoyl-CoA <=> (S)-Hydroxydecanoyl-CoA. (S)-Hydroxydecanoyl-CoA <=> trans-Dec-2-enoyl-CoA + H2O (R04744, EC 4.2.1.17). Catalysed by enoyl-CoA hydratase: AAur_0500, AAur_0502.
(15) (S)-Hydroxydecanoyl-CoA <=> 3-Oxodecanoyl-CoA. Reaction R04743. No gene is listed for this step.
(16) 3-Oxodecanoyl-CoA <=> Octanoyl-CoA + Acetyl-CoA. Octanoyl-CoA + Acetyl-CoA <=> CoA + 3-Oxodecanoyl-CoA (R03778, EC 2.3.1.16). Catalysed by acetyl-CoA acyltransferase: AAur_1796.
(17) Octanoyl-CoA <=> trans-Oct-2-enoyl-CoA. Octanoyl-CoA + FAD <=> trans-Oct-2-enoyl-CoA + FADH2 (R03777, EC 1.3.3.6). Catalysed by acyl-CoA oxidase: AAur_2138.
(18) trans-Oct-2-enoyl-CoA <=> (S)-3-Hydroxyoctanoyl-CoA. (S)-3-Hydroxyoctanoyl-CoA <=> trans-Oct-2-enoyl-CoA + H2O (R04746, EC 4.2.1.17). Catalysed by enoyl-CoA hydratase: AAur_0500, AAur_0502.
(19) (S)-3-Hydroxyoctanoyl-CoA <=> 3-Oxooctanoyl-CoA. Reaction R04745. No gene is listed for this step.
(20) 3-Oxooctanoyl-CoA <=> Hexanoyl-CoA + Acetyl-CoA. Hexanoyl-CoA + Acetyl-CoA <=> CoA + 3-Oxooctanoyl-CoA (R04747, EC 2.3.1.16). Catalysed by acetyl-CoA acyltransferase: AAur_1796.
(21) Hexanoyl-CoA <=> trans-Hex-2-enoyl-CoA. Hexanoyl-CoA + FAD <=> trans-Hex-2-enoyl-CoA + FADH2 (R04751, EC 1.3.3.6). Catalysed by acyl-CoA oxidase: AAur_2138.
(22) trans-Hex-2-enoyl-CoA <=> (S)-Hydroxyhexanoyl-CoA. (S)-Hydroxyhexanoyl-CoA <=> trans-Hex-2-enoyl-CoA + H2O (R04749, EC 4.2.1.17). Catalysed by enoyl-CoA hydratase: AAur_0500, AAur_0502.
